SRR9219895.asm1 (Gibbons-Lab/2021_microbiome_course_data): Fatty Acid Metabolism
Organism: an organism or community that the file does not name
13 reactions and 4 genes.
The model file names no subsystems; reactions are grouped by the subsystem or pathway that their identifiers have in BiGG, VMH, KEGG or MetaCyc, so a group may be only a fragment of its pathway.

1. Fatty acid  CoA ligase  tetradecenoate, EC 6.2.1.3
   ATP + CoA + Tetradecenoate (n-C14:1) -> AMP + Diphosphate + Tetradecenoyl-CoA (n-C14:1CoA)  (cytosol)
   Genes: k141_128_5

2. Malonyl-CoA Decarboxylase cytoplasmic, EC 4.1.1.9
   H+ + Malonyl CoA -> Acetyl-CoA + CO2  (cytosol)
   Genes: k141_47_34

3. Fatty acid synthase  n C80   lumped reaction, EC 2.3.1.85
   Acetyl-CoA + 8 H+ + 3 Malonyl CoA + 6 NADPH -> 3 CO2 + 4 CoA + 2 H2O + 6 NADP+ + Octanoate (n-C8:0)  (cytosol)
   Genes: k141_98_15

4. Fatty acid synthase  n C100, EC 2.3.1.85
   3 H+ + Malonyl CoA + 2 NADPH + Octanoate (n-C8:0) -> CO2 + CoA + Decanoate (n-C10:0) + H2O + 2 NADP+  (cytosol)
   Genes: k141_98_15

5. Fatty acid synthase  n C120, EC 2.3.1.85
   Decanoate (n-C10:0) + 3 H+ + Malonyl CoA + 2 NADPH -> CO2 + CoA + Dodecanoate (n-C12:0) + H2O + 2 NADP+  (cytosol)
   Genes: k141_98_15

6. Fatty acid synthase  n C140, EC 2.3.1.85
   Dodecanoate (n-C12:0) + 3 H+ + Malonyl CoA + 2 NADPH -> CO2 + CoA + H2O + 2 NADP+ + Tetradecanoate (n-C14:0)  (cytosol)
   Genes: k141_118_46 or k141_98_15

7. Fatty acid synthase  n C160, EC 2.3.1.85
   3 H+ + Malonyl CoA + 2 NADPH + Tetradecanoate (n-C14:0) -> CO2 + CoA + H2O + Hexadecanoate (n-C16:0) + 2 NADP+  (cytosol)
   Genes: k141_98_15

8. Fatty acid synthase  n C180, EC 2.3.1.85
   3 H+ + Hexadecanoate (n-C16:0) + Malonyl CoA + 2 NADPH -> CO2 + CoA + H2O + 2 NADP+ + Octadecanoate (n-C18:0)  (cytosol)
   Genes: k141_98_15

9. Fatty acid oxidation (octadecanoate)
   ATP + 9 CoA + 8 FAD + 8 H2O + 8 NAD+ + Octadecanoate (n-C18:0) -> 9 Acetyl-CoA + AMP + 8 FADH2 + 8 H+ + 8 NADH + Diphosphate  (cytosol)

10. Fatty acid synthase  n C181
   4 H+ + Hexadecanoate (n-C16:0) + Malonyl CoA + 3 NADPH + O2 -> CO2 + CoA + 3 H2O + 3 NADP+ + Octadecenoate (n-C18:1)  (cytosol)
   Genes: k141_98_15

11. Fatty acid synthase  n C161
   4 H+ + Malonyl CoA + 3 NADPH + O2 + Tetradecanoate (n-C14:0) -> CO2 + CoA + 3 H2O + Hexadecenoate (n-C16:1) + 3 NADP+  (cytosol)
   Genes: k141_98_15

12. FAO11
   ATP + 8 CoA + 6 FAD + 7 H2O + Hexadecenoate (n-C16:1) + 7 NAD+ -> 8 Acetyl-CoA + AMP + 6 FADH2 + 7 H+ + 7 NADH + Diphosphate  (cytosol)

13. Long-Chain-Fatty-Acid Coenzyme A Ligase
   ATP + CoA + Dodecanoate (n-C12:0) -> AMP + Dodecanoyl-CoA (n-C12:0CoA) + Diphosphate  (cytosol)
   Genes: k141_128_5

Genes: k141_128_5, k141_98_15, k141_118_46, k141_47_34